One subsystem of Gut microbiome atlas model msp_0881, a genome-scale metabolic model of Haemophilus parainfluenzae (metagenomic species pangenome msp_0881): 13 reactions.
The model file names no subsystems; reactions are grouped by the subsystem or pathway that their identifiers have in BiGG, VMH, KEGG or MetaCyc, so a group may be only a fragment of its pathway.

- NADH + CO2 + 2-Oxobutyrate <-> NAD + D-erythro-3-Methylmalate in the cytosol. rxn00735 (EC 1.1.1.85), no gene assigned.
- H2O + Citraconate <-> D-erythro-3-Methylmalate in the cytosol. rxn02751, no gene assigned.
- Pyruvate + L-Valine <-> L-Alanine + 3-Methyl-2-oxobutanoate in the cytosol. L-Valine:pyruvate aminotransferase (EC 2.6.1.66), no gene assigned.
- H2O + Acetyl-CoA + 3-Methyl-2-oxobutanoate -> CoA + H+ + 2-Isopropylmalate in the cytosol. 3-Carboxy-3-hydroxy-4-methylpentanoate 3-methyl-2-oxobutanoate-lyase (EC 2.3.3.13, 4.1.3.12), no gene assigned.
- 2-Isopropylmalate <-> H2O + 2-Isopropylmaleate in the cytosol. 2-Isopropylmalate hydro-lyase (EC 4.2.1.33), no gene assigned.
- 3-Isopropylmalate <-> H2O + 2-Isopropylmaleate in the cytosol. 3-Isopropylmalate hydro-lyase (EC 4.2.1.33), no gene assigned.
- D-Citramalate <-> H2O + Citraconate in the cytosol. (R)-2-Methylmalate hydro-lyase (EC 4.2.1.35), no gene assigned.
- NAD + 3-Isopropylmalate <-> NADH + H+ + 2-isopropyl-3-oxosuccinate in the cytosol. 3-Isopropylmalate:NAD+ oxidoreductase (EC 1.1.1.85), no gene assigned.
- NADPH + H+ + 2-Oxo-3-hydroxyisovalerate -> NADP + 2,3-Dihydroxy-isovalerate in the cytosol. (R)-2,3-Dihydroxy-3-methylbutanoate:NADP+ oxidoreductase (EC 1.1.1.86), no gene assigned.
- Pyruvate + H+ + 2-Oxobutyrate -> CO2 + 2-Aceto-2-hydroxybutanoate in the cytosol. 2-aceto-2-hydroxybutanoate synthase (EC 4.1.3.18), no gene assigned.
- 2-Aceto-2-hydroxybutanoate <-> (R)-3-Hydroxy-3-methyl-2-oxopentanoate in the cytosol. (S)-2-Aceto-2-hydroxybutanoate:NADP+ oxidoreductase (isomerizing) (EC 1.1.1.86, 5.4.99.3), no gene assigned.
- NADPH + H+ + (R)-3-Hydroxy-3-methyl-2-oxopentanoate -> NADP + 2,3-Dihydroxy-3-methylvalerate in the cytosol. (R)-2,3-Dihydroxy-3-methylpentanoate:NADP+ oxidoreductase (EC 1.1.1.86), no gene assigned.
- 2,3-Dihydroxy-3-methylvalerate -> H2O + 3MOP in the cytosol. (R)-2,3-Dihydroxy-3-methylpentanoate hydro-lyase (EC 4.2.1.9), no gene assigned.

Subsystem: Valine, leucine and isoleucine biosynthesis